IAI1 (PaulineGHG/aucomana): pyruvate fermentation to butanol I
Organism: an organism or community that the file does not name
4 reactions and 9 genes.

1. pyruvate oxidoreductase (PYRUFLAVREDUCT-RXN)
   2 an oxidized ferredoxin [iron-sulfur] cluster + pyruvate + CoA ⇌ acetyl-CoA + CO2 + 2 a reduced ferredoxin [iron-sulfur] cluster + H+  (cytosol)
   Genes: ECIAI1_1034

2. putative acetyl-CoA acetyltransferase (ACETYL-COA-ACETYLTRANSFER-RXN)
   2 acetyl-CoA ⇌ CoA + acetoacetyl-CoA  (cytosol)
   Genes: (ECIAI1_4038) or (ECIAI1_2419) or (ECIAI1_1397) or (ECIAI1_1489 and ECIAI1_2954)

3. putative 3-hydroxyacyl-CoA dehydrogenase (RXN-11662)
   (S)-3-hydroxybutanoyl-CoA + NAD+ ⇌ acetoacetyl-CoA + NADH + H+  (cytosol)
   Genes: (ECIAI1_4039) or (ECIAI1_2418) or (ECIAI1_1488)

4. (S)-3-hydroxybutanoyl-CoA dehydrogenase (RXN-11667)
   (S)-3-hydroxybutanoyl-CoA ⇌ H2O + crotonyl-CoA  (cytosol)
   Genes: ECIAI1_2418